Transport,extracellular in Caenorhabditis elegans
Subsystem of mergedModel (LewisLabUCSD/celegans_reconciliation), a genome-scale metabolic model of Caenorhabditis elegans. It holds 8 reactions.

1. RXN909 344 c (R_RXN909_344_c)
   H2O + ala-Val → L-valine + L-alanine  (cytosol)
   Note: Synonyms: none
citations:

2. RXN909 348 c (R_RXN909_348_c)
   2 H2O + ala-ala-ala → 3 L-alanine  (cytosol)
   Note: Synonyms: none
citations:

3. RXN909 351 c (R_RXN909_351_c)
   2 H2O + lys-tyr-glu → L-lysine + L-glutamate + L-tyrosine  (cytosol)
   Note: Synonyms: none
citations:

4. RXN909 349 c (R_RXN909_349_c)
   2 H2O + gly-gly-gly → 3 Glycine  (cytosol)
   Note: Synonyms: none
citations:

5. RXN909 350 c (R_RXN909_350_c)
   2 H2O + met-ala-met → 2 L-methionine + L-alanine  (cytosol)
   Note: Synonyms: none
citations:

6. RXN909 352 c (R_RXN909_352_c)
   2 H2O + glu-gly-phe → phenylalanine + Glycine + L-glutamate  (cytosol)
   Note: Synonyms: none
citations:

7. Xaa-methyl-His dipeptidase (R_3_4_13_5_RXN_c)
   H2O + L-Ala-L-Glu → L-glutamate + L-alanine  (cytosol)
   Note: Synonyms: anserinase, aminoacyl-methylhistidine dipeptidase, acetylhistidine deacetylase, ,N,-acetylhistidine deacetylase,                          alpha-,N,-acetyl-L-histidine aminohydrolase, X-methyl-His dipeptidase
citations:

8. RXN909 343 c (R_RXN909_343_c)
   H2O + ala-lys → L-lysine + L-alanine  (cytosol)
   Note: Synonyms: none
citations: